Pentose and glucuronate interconversions in Streptococcus agalactiae LMG 15094
Subsystem of AGORA2 Streptococcus agalactiae LMG 15094, a genome-scale metabolic model of Streptococcus agalactiae LMG 15094, version 2.01. It holds 20 reactions and 25 genes.

reaction | equation | compartment | EC | gene rule | PMID
D-Arabinonate hydro-lyase | D-Arabinonate ⇌ 2-Dehydro-3-deoxy-D-xylonate + Water | cytosol | - | WP_001270884.1 | -
L-arabinitol:NADP oxidoreductase | L-arabinitol + Nicotinamide adenine dinucleotide phosphate ⇌ L-arabinose + proton + Nicotinamide adenine dinucleotide phosphate - reduced | cytosol | 1.1.1.21 | SAG0090_RS119765 | -
L-arabinose isomerase | L-arabinose ⇌ L-Ribulose | cytosol | 5.3.1.4 | WP_001294265.1 or SAG0090_RS111615 or SAG0090_RS111780 | -
2-deoxy-D-gluconate 3-dehydrogenase | 2-Deoxy-D-gluconate + Nicotinamide adenine dinucleotide ⇌ 3-Dehydro-2-deoxy-D-gluconate + proton + Nicotinamide adenine dinucleotide - reduced | cytosol | - | SAG0090_RS117915 | -
GDP-L-galactose phosphorylase | hydrogenphosphate + GDP-L-galactose ⇌ D-galactopyranose 1-phosphate + GDP + proton | cytosol | - | QOR44_RS06580 | -
D-Gluconate:NAD+ 5-oxidoreductase | D-gluconate + Nicotinamide adenine dinucleotide ⇌ 5-Dehydro-D-gluconate + proton + Nicotinamide adenine dinucleotide - reduced | cytosol | - | dhuD | -
D-Galactono-1,4-lactone hydroxyacylhydrolase | gamma-D-Galactonolactone + Water ⇌ D-Galactonate + proton | cytosol | - | WP_000240199.1 | -
ATP:D-galacturonate 1-phosphotransferase | ATP + D-Galacturonate ⇌ ADP + D-Galacturonate 1-phosphate | cytosol | - | WP_001227819.1 | -
glucuronate isomerase (D-glucuronate) | D-glucuronate ⇌ D-Fructuronate | cytosol | 5.3.1.12 | SAG0090_RS114380 or WP_000885295.1 | -
Mannonate oxidoreductase | D-Mannonate + Nicotinamide adenine dinucleotide ⇌ D-Fructuronate + proton + Nicotinamide adenine dinucleotide - reduced | cytosol | 1.1.1.57 | SAG0090_RS114390 | -
glucuronate isomerase (D-galacturonate) | D-Galacturonate ⇌ D-Tagaturonate | cytosol | 5.3.1.12 | WP_000885295.1 or SAG0090_RS114380 | -
D-mannonate hydrolyase | D-Mannonate → 2-Dehydro-3-deoxy-D-gluconate + Water | cytosol | 4.2.1.8 | WP_000426045.1 or SAG0090_RS114385 | -
2-dehydro-3-deoxygluconokinase | 2-Dehydro-3-deoxy-D-gluconate + ATP → 2-Dehydro-3-deoxy-D-gluconate 6-phosphate + ADP + proton | cytosol | 2.7.1.178, 2.7.1.45 | (SAG0090_RS117925 or SAG0090_RS114360) or SAG0090_RS113215 | -
2-deoxy-D-gluconate 3-dehydrogenase | 2-Dehydro-3-deoxy-D-gluconate + Nicotinamide adenine dinucleotide ⇌ 2,5-Diketo-3-deoxy-D-gluconate + proton + Nicotinamide adenine dinucleotide - reduced | cytosol | - | SAG0090_RS117915 | -
L-ribulose-5-phosphate 3-epimerase | L-Ribulose 5-phosphate ⇌ L-Xylulose 5-phosphate | cytosol | 5.1.3.22, 5.-.-.- | 1154823.3.1800_38.peg | -
L-ribulose-phosphate 4-epimerase | L-Ribulose 5-phosphate ⇌ D-xylulose 5-phosphate(2-) | cytosol | 5.1.3.4 | SAG0090_RS117710 or QOR44_RS08815 | -
Rhamnulose-1-phosphate aldolase (xylulose-1-phosphate) | L-Xylulose 1-phosphate → Dihydroxyacetone phosphate + glycolaldehyde | cytosol | 4.1.2.19 | SAG0090_RS117660 | -
UDP galactose:undecaprenyl-phosphate galactose phosphotransferase | Undecaprenyl phosphate + UDP-D-galactose(2-) ⇌ alpha-D-Galactosyl-diphosphoundecaprenol + UMP | cytosol | - | SAG0090_RS114600 | -
UDP-glucose 4,6-hydro-lyase (UDP-4-dehydro-6-deoxy-D-glucose-forming) | UDPglucose ⇌ Water + UDP-4-dehydro-6-deoxy-D-glucose | cytosol | - | SAG0090_RS114385 or WP_000426045.1 | -
xylose isomerase | aldehydo-D-xylose ⇌ D-xylulose | cytosol | 5.3.1.5 | QOR44_RS02235 or SAG0090_RS118120 | -